One subsystem of Gut microbiome atlas model msp_0762, a genome-scale metabolic model of Ruminococcaceae bacterium UBA1821 / [Clostridium] sp. CAG:678 (metagenomic species pangenome msp_0762): 7 reactions.
The model file names no subsystems; reactions are grouped by the subsystem or pathway that their identifiers have in BiGG, VMH, KEGG or MetaCyc, so a group may be only a fragment of its pathway.

reaction | equation | compartment | EC | gene rule | PMID
sn-Glycero-3-phosphocholine glycerophosphohydrolase | H2O + Glycerophosphocholine => Glycerol-3-phosphate + Choline | cytosol | 3.1.4.2, 3.1.4.46 | - | -
sn-Glycerol-3-phosphate:(acceptor) 2-oxidoreductase | FAD + Glycerol-3-phosphate <=> Glycerone-phosphate + FADH2 | cytosol | 1.1.99.5 | - | -
CDPdiacylglycerol:sn-glycerol-3-phosphate 3-phosphatidyltransferase | Glycerol-3-phosphate + CDP-diacylglycerol => CMP + Phosphatidylglycerophosphate | cytosol | 2.7.8.5 | - | -
sn-Glycero-3-phosphoethanolamine glycerophosphohydrolase | H2O + Glycerophosphoethanolamine => Glycerol-3-phosphate + Aminoethanol | cytosol | 3.1.4.2, 3.1.4.46 | - | -
Ethanolamine ammonia-lyase | Aminoethanol => NH3 + Acetaldehyde | cytosol | 4.3.1.7 | - | -
CTP:phosphatidate cytidyltransferase | CTP + 1,2-diacyl-sn-glycerol 3-phosphate <=> PPi + CDP-diacylglycerol | cytosol | 2.7.7.41 | - | -
rxn06081 | CDP-diacylglycerol + Phosphatidylglycerol => CMP + Cardiolipin | cytosol | 2.7.8.- | - | -

Subsystem: Glycerophospholipid metabolism